Vitamin B6 metabolism in Streptococcus agalactiae STIR CD 29
Subsystem of AGORA2 Streptococcus agalactiae STIR CD 29, a genome-scale metabolic model of Streptococcus agalactiae STIR CD 29, version 2.01. It holds 5 reactions and 4 genes.

1. Erythronate 4-phosphate (4per) dehydrogenase (PERD), EC 1.1.1.290
   4-Phospho-D-erythronate + Nicotinamide adenine dinucleotide <-> proton + Nicotinamide adenine dinucleotide - reduced + 2-Oxo-3-hydroxy-4-phosphobutanoate  (cytosol)
   Genes: 1154857.3.1373_4.peg
   MetaNetX MNXR4160

2. O-Phospho-4-hydroxy-L-threonine:2-oxoglutarate aminotransferase (OHPBAT), EC 2.6.1.52
   L-glutamate + 2-Oxo-3-hydroxy-4-phosphobutanoate <-> 2-Oxoglutarate + O-Phospho-4-hydroxy-L-threonine  (cytosol)
   Genes: 1154857.3.1371.peg
   MetaNetX MNXR32039

3. 4-Hydroxy-L-threonine synthase (4HTHRS), EC 4.2.3.1
   Water + O-Phospho-4-hydroxy-L-threonine -> 4-Hydroxy-L-threonine + hydrogenphosphate  (cytosol)
   Genes: SAG0133_RS0102970
   MetaNetX MNXR239

4. Pyridoxine biosynthesis glutamine amidotransferase (PLPS), EC 2.4.2.-
   Glyceraldehyde 3-phosphate + L-glutamine + D-ribulose 5-phosphate(2-) -> L-glutamate + 3 Water + proton + hydrogenphosphate + Pyridoxal 5-phosphate  (cytosol)
   MetaNetX MNXR79873

5. Pyridoxal Kinase (PYDXK), EC 2.7.1.35
   ATP + Pyridoxal -> ADP + proton + Pyridoxal 5-phosphate  (cytosol)
   Genes: 1154857.3.1874_12.peg
   Rhea 10227; KEGG R00174; MetaNetX MNXR103361